One subsystem of 163 (SBRG/bigg_models), a genome-scale metabolic model of an organism or community that the file does not name: 46 reactions and 24 genes.

1. 1,4-alpha-D-glucan transport via diffusion (extracellular to periplasm) irreversible, EC 2.4.1.161
   1,4-alpha-D-glucan [extracellular] → 1,4-alpha-D-glucan [periplasm]
   Genes: SFV_4178

2. Adenosine transport via diffusion (extracellular to periplasm)
   Adenosine [extracellular] ⇌ Adenosine [periplasm]
   Genes: SFV_0376

3. N-acetylneuraminate transport via diffusion (extracellular to periplasm)
   N-Acetylneuraminate [extracellular] ⇌ N-Acetylneuraminate [periplasm]
   Genes: SFV_4216 or SFV_0931 or SFV_2290

4. Adenosylcobalimin transport via ton system (extermal)
   H+ [periplasm] + Adenosylcobalamin [extracellular] → H+ [cytosol] + Adenosylcobalamin [periplasm]
   Genes: SFV_4039 and (SFV_1266 and SFV_3056 and SFV_3057)

5. Aerobactin secretion (to extracellular)
   aerobactin minus Fe3 [periplasm] + H+ [periplasm] → aerobactin minus Fe3 [extracellular] + H+ [cytosol]

6. Aerobactin transport via ton system (extracellular)
   H+ [periplasm] + Aerobactin [extracellular] → H+ [cytosol] + Aerobactin [periplasm]

7. Cobinamide transport via ton system (extermal)
   H+ [periplasm] + Cobinamide [extracellular] → H+ [cytosol] + Cobinamide [periplasm]
   Genes: SFV_4039 and (SFV_1266 and SFV_3056 and SFV_3057)

8. Cob(1)alamin transport via ton system (extermal)
   Cob(I)alamin [extracellular] + H+ [periplasm] → H+ [cytosol] + Cob(I)alamin [periplasm]
   Genes: SFV_4039 and (SFV_1266 and SFV_3056 and SFV_3057)

9. Chloramphenicol transport via TolC system
   H+ [periplasm] + Chloramphenicol [periplasm] → H+ [cytosol] + Chloramphenicol [extracellular]
   Genes: SFV_0436 and SFV_2514 and SFV_3080

10. Coprogen transport via ton system (extracellular)
   coprogen [extracellular] + H+ [periplasm] → H+ [cytosol] + coprogen [periplasm]
   Genes: SFV_1122 and (SFV_1266 and SFV_3056 and SFV_3057)

11. Copper transport out via proton antiport
   H+ [extracellular] + Cu+ [cytosol] → H+ [cytosol] + Cu+ [extracellular]
   Genes: cusC and SFV_0506 and cusB and SFV_0515

12. Deoxyadenosine transport via diffusion (extracellular to periplasm)
   Deoxyadenosine [extracellular] ⇌ Deoxyadenosine [periplasm]
   Genes: SFV_0376

13. Deoxycytidine transport via diffusion (extracellular to periplasm)
   Deoxycytidine [extracellular] ⇌ Deoxycytidine [periplasm]
   Genes: SFV_0376

14. Fatty acid (dodecanoate) transport via facilitated irreversible diffusion (extracellular to periplasm)
   Dodecanoate (n-C12:0) [extracellular] → Dodecanoate (n-C12:0) [periplasm]
   Genes: SFV_2412

15. Doxorubicin transport via TolC system
   H+ [periplasm] + doxorubicin [periplasm] → doxorubicin [extracellular] + H+ [cytosol]
   Genes: SFV_0436 and SFV_2514 and SFV_3080

16. Deoxyuridine transport via diffusion (extracellular to periplasm)
   Deoxyuridine [extracellular] ⇌ Deoxyuridine [periplasm]
   Genes: SFV_0376

17. Ferric 2,3-dihydroxybenzoylserine transport via ton system (extracellular)
   H+ [periplasm] + ferric 2,3-dihydroxybenzoylserine [extracellular] → ferric 2,3-dihydroxybenzoylserine [periplasm] + H+ [cytosol]
   Genes: (fiu and (SFV_1266 and SFV_3056 and SFV_3057)) or (SFV_2230 and (SFV_1266 and SFV_3056 and SFV_3057))

18. Fe(III)hydroxamine transport via ton system (extracellular)
   H+ [periplasm] + Fe(III)hydroxamate [extracellular] → H+ [cytosol] + Fe(III)hydroxamate [periplasm]
   Genes: SFV_0135 and (SFV_1266 and SFV_3056 and SFV_3057)

19. Ferrichrome transport via ton system (extracellular)
   H+ [periplasm] + Ferrichrome [extracellular] → H+ [cytosol] + Ferrichrome [periplasm]
   Genes: SFV_0135 and (SFV_1266 and SFV_3056 and SFV_3057)

20. Fe-enterobactin transport via ton system (extracellular)
   Fe-enterobactin [extracellular] + H+ [periplasm] → H+ [cytosol] + Fe-enterobactin [periplasm]
   Genes: SFV_0529 and (SFV_1266 and SFV_3056 and SFV_3057)

21. Ferroxamine transport via ton system (extracellular)
   ferroxamine [extracellular] + H+ [periplasm] → H+ [cytosol] + ferroxamine [periplasm]
   Genes: SFV_0135 and (SFV_1266 and SFV_3056 and SFV_3057)

22. Fusidic acid transport via TolC system
   fusidic acid [periplasm] + H+ [periplasm] → fusidic acid [extracellular] + H+ [cytosol]
   Genes: SFV_0436 and SFV_2514 and SFV_3080

23. GLCtexi
   D-Glucose [extracellular] → D-Glucose [periplasm]
   Genes: SFV_4178

24. Guanine transport via diffusion (extracellular to periplasm)
   Guanine [extracellular] ⇌ Guanine [periplasm]
   Genes: SFV_0376

25. Hexadecanoate transport via facilitated irreversible diffusion (extracellular to periplasm)
   Hexadecanoate (n-C16:0) [extracellular] → Hexadecanoate (n-C16:0) [periplasm]
   Genes: SFV_2412

26. Hexadecenoate transport via facilitated irreversible diffusion (extracellular to periplasm)
   Hexadecenoate (n-C16:1) [extracellular] → Hexadecenoate (n-C16:1) [periplasm]
   Genes: SFV_2412

27. Inosine transport via diffusion (extracellular to periplasm)
   Inosine [extracellular] ⇌ Inosine [periplasm]
   Genes: SFV_0376

28. Maltohexaose transport via diffusion (extracellular to periplasm) irreversible
   Maltohexaose [extracellular] → Maltohexaose [periplasm]
   Genes: SFV_4178

29. MaltopentaoseMaltotriose transport via diffusion (extracellular to periplasm) irreversible
   Maltopentaose [extracellular] → Maltopentaose [periplasm]
   Genes: SFV_4178

30. Maltotriose transport via diffusion (extracellular to periplasm) irreversible
   Maltotriose [extracellular] → Maltotriose [periplasm]
   Genes: SFV_4178

31. MaltotetraoseMaltotriose transport via diffusion (extracellular to periplasm) irreversible
   Maltotetraose [extracellular] → Maltotetraose [periplasm]
   Genes: SFV_4178

32. MaltoseMaltotriose transport via diffusion (extracellular to periplasm) irreversible
   Maltose [extracellular] → Maltose [periplasm]
   Genes: SFV_4178

33. Minocycline transport via TolC system
   H+ [periplasm] + minocycline [periplasm] → minocycline [extracellular] + H+ [cytosol]
   Genes: SFV_0436 and SFV_2514 and SFV_3080

34. Myo-inositol phosphate transport via diffusion (extracellular to periplasm)
   myo-Inositol hexakisphosphate [extracellular] → myo-Inositol hexakisphosphate [periplasm]

35. Octadecanoate transport via facilitated irreversible diffusion (extracellular to periplasm)
   octadecanoate (n-C18:0) [extracellular] → octadecanoate (n-C18:0) [periplasm]
   Genes: SFV_2412

36. Octadecenoate (n-C18:1) transport via facilitated irreversible diffusion (extracellular to periplasm)
   octadecenoate (n-C18:1) [extracellular] → octadecenoate (n-C18:1) [periplasm]
   Genes: SFV_2412

37. Protoheme transport irreversible out via diffusion (periplasm to extracellular)
   Protoheme [periplasm] → Protoheme [extracellular]

38. Tetradecanoate transport via facilitated irreversible diffusion (extracellular to periplasm)
   tetradecanoate (n-C14:0) [extracellular] → tetradecanoate (n-C14:0) [periplasm]
   Genes: SFV_2412

39. Tetradecenoate transport via facilitated irreversible diffusion (extracellular to periplasm)
   tetradecenoate (n-C14:1) [extracellular] → tetradecenoate (n-C14:1) [periplasm]
   Genes: SFV_2412

40. Tetracycline transport via TolC system
   H+ [periplasm] + tetracycline [periplasm] → tetracycline [extracellular] + H+ [cytosol]
   Genes: SFV_0436 and SFV_2514 and SFV_3080

41. Uridine transport via diffusion (extracellular to periplasm)
   Uridine [extracellular] ⇌ Uridine [periplasm]
   Genes: SFV_0376

42. 4-hydroxyphenylacetate transport via diffusion (extracellular to periplasm)
   4-Hydroxyphenylacetate [extracellular] ⇌ 4-Hydroxyphenylacetate [periplasm]
   Genes: SFV_0289 or SFV_0931 or ompN or SFV_2290

43. Novobiocin transport via diffusion (extracellular to periplasm)
   novobiocin [extracellular] ⇌ novobiocin [periplasm]
   Genes: none (spontaneous)

44. Novobiocin transport via TolC system
   novobiocin [periplasm] + H+ [periplasm] → novobiocin [extracellular] + H+ [cytosol]
   Genes: SFV_0436 and SFV_2514 and SFV_3080

45. Rifampin transport via diffusion (extracellular to periplasm)
   rifampin [extracellular] ⇌ rifampin [periplasm]
   Genes: none (spontaneous)

46. Rifampin transport via TolC system
   H+ [periplasm] + rifampin [periplasm] → rifampin [extracellular] + H+ [cytosol]
   Genes: SFV_0436 and SFV_2514 and SFV_3080

Genes: SFV_4178, SFV_0376, SFV_4216, SFV_0931, SFV_2290, SFV_4039, SFV_1266, SFV_3056, SFV_3057, SFV_0436, SFV_2514, SFV_3080, SFV_1122, cusC, SFV_0506, cusB, SFV_0515, SFV_2412, fiu, SFV_2230, SFV_0135, SFV_0529, SFV_0289, ompN

Subsystem: Transport, Outer Membrane